One subsystem of Gut microbiome atlas model msp_0512, a genome-scale metabolic model of [Firmicutes] bacterium CAG:321 (metagenomic species pangenome msp_0512): 31 reactions.
The model file names no subsystems; reactions are grouped by the subsystem or pathway that their identifiers have in BiGG, VMH, KEGG or MetaCyc, so a group may be only a fragment of its pathway.

1. UDPglucose pyrophosphohydrolase, EC 3.6.1.8, 3.6.1.9, 3.6.1.45
   H2O + UDP-glucose → Glucose-1-phosphate + UMP  (cytosol)

2. ATP:nucleoside-phosphate phosphotransferase, EC 2.7.4.4, 2.7.4.14, 2.7.4.22, 2.7.4.-
   ATP + UMP ⇌ ADP + UDP  (cytosol)

3. Orotidine-5'-phosphate carboxy-lyase, EC 4.1.1.23
   H+ + Orotidylic acid ⇌ CO2 + UMP  (cytosol)

4. ATP:cytidine 5'-phosphotransferase, EC 2.7.1.48
   ATP + Cytidine → ADP + CMP  (cytosol)

5. UTP:cytidine 5'-phosphotransferase, EC 2.7.1.48
   UTP + Cytidine → UDP + CMP  (cytosol)

6. GTP:cytidine 5'-phosphotransferase, EC 2.7.1.48
   GTP + Cytidine → GDP + CMP  (cytosol)

7. UTP:ammonia ligase(ADP-forming), EC 6.3.4.2
   H2O + ATP + L-Glutamine + UTP → ADP + Phosphate + L-Glutamate + CTP + 2 H+  (cytosol)

8. CTP pyrophosphohydrolase, EC 3.6.1.8
   H2O + CTP → PPi + CMP  (cytosol)

9. Uridine triphosphate pyrophosphohydrolase, EC 3.6.1.8, 3.6.1.19
   H2O + UTP → PPi + UMP  (cytosol)

10. ITP:cytidine 5'-phosphotransferase, EC 2.7.1.48
   ITP + Cytidine → CMP + IDP  (cytosol)

11. Carbamoyl-phosphate:L-aspartate carbamoyltransferase, EC 2.1.3.2
   L-Aspartate + Carbamoylphosphate → Phosphate + 2 H+ + N-Carbamoyl-L-aspartate  (cytosol)

12. Thymidine:orthophosphate deoxyribosyltransferase, EC 2.4.2.4
   Phosphate + H+ + Thymidine ⇌ Thymine + deoxyribose-1-phosphate  (cytosol)

13. deoxyuridine:orthophosphate 2-deoxy-D-ribosyltransferase, EC 2.4.2.1, 2.4.2.4, 2.4.2.23, 2.4.2.2
   Phosphate + H+ + Deoxyuridine ⇌ Uracil + deoxyribose-1-phosphate  (cytosol)

14. Uridine:orthophosphate ribosyltransferase, EC 2.4.2.2, 2.4.2.3
   Phosphate + H+ + Uridine ⇌ Uracil + Ribose 1-phosphate  (cytosol)

15. Cytidine:orthophosphate alpha-D-ribosyltransferase, EC 2.4.2.2
   Phosphate + H+ + Cytidine ⇌ Cytosine + Ribose 1-phosphate  (cytosol)

16. Cytidine aminohydrolase, EC 3.5.4.5
   H2O + H+ + Cytidine → NH3 + Uridine  (cytosol)

17. ATP:uridine 5'-phosphotransferase, EC 2.7.1.48
   ATP + Uridine → ADP + UMP  (cytosol)

18. UTP:uridine 5'-phosphotransferase, EC 2.7.1.48
   UTP + Uridine → UDP + UMP  (cytosol)

19. GTP:uridine 5'-phosphotransferase, EC 2.7.1.48
   GTP + Uridine → GDP + UMP  (cytosol)

20. ITP:uridine 5'-phosphotransferase, EC 2.7.1.48
   ITP + Uridine → IDP + UMP  (cytosol)

21. dGTP:uridine 5'-phosphotransferase, EC 2.7.1.48
   dGTP + Uridine → UMP + dGDP  (cytosol)

22. dUTP:uridine 5'-phosphotransferase, EC 2.7.1.48
   Uridine + dUTP → UMP + dUDP  (cytosol)

23. ATP:dTMP phosphotransferase, EC 2.7.4.4, 2.7.4.9
   ATP + dUMP ⇌ ADP + dUDP  (cytosol)

24. dGTP:cytidine 5'-phosphotransferase, EC 2.7.1.48
   dGTP + Cytidine → CMP + dGDP  (cytosol)

25. ATP:dTMP phosphotransferase, EC 2.7.4.12, 2.7.4.9
   ATP + dTMP ⇌ ADP + dTDP  (cytosol)

26. Deoxycytidine aminohydrolase, EC 3.5.4.14, 3.5.4.5
   H2O + H+ + Deoxycytidine → NH3 + Deoxyuridine  (cytosol)

27. ATP:deoxyuridine 5'-phosphotransferase, EC 2.7.1.21
   ATP + Deoxyuridine → ADP + dUMP  (cytosol)

28. Ribonucleotide reductase: UTP, EC 1.17.4.2
   UTP + trdrd → H2O + dUTP + trdox  (cytosol)

29. dUTP nucleotidohydrolase, EC 3.6.1.19, 3.6.1.23
   H2O + dUTP → PPi + dUMP  (cytosol)

30. dUTP:cytidine 5'-phosphotransferase, EC 2.7.1.48
   dUTP + Cytidine → CMP + dUDP  (cytosol)

31. TRDR, EC 1.6.4.5, 1.8.1.9
   NADP + trdrd → NADPH + H+ + trdox  (cytosol)

Subsystem: Pyrimidine metabolism